Ascorbate and aldarate metabolism in Streptococcus equi subsp. zooepidemicus
Subsystem of KBase model GCF_000026605.1, a genome-scale metabolic model of Streptococcus equi subsp. zooepidemicus. It holds 3 reactions and 1 gene.
The model file names no subsystems; reactions are grouped by the subsystem or pathway that their identifiers have in BiGG, VMH, KEGG or MetaCyc, so a group may be only a fragment of its pathway.

- H2O + L-Ascorbate 6-phosphate -> 3-keto-L-gulonate-6-phosphate in the cytosol. L-ascorbate 6-phosphate lactonase (EC 3.1.1.-), encoded by SZO_RS00935. KEGG R07677.
- Pyruvate + Glycolaldehyde -> 2-Dehydro-3-deoxy-L-pentonate in the cytosol. 2-dehydro-3-deoxy-L-pentonate glycolaldehyde-lyase (pyruvate-forming) (EC 4.1.2.18, 4.1.2.28), no gene assigned. KEGG R01784.
- 2-Dehydro-3-deoxy-L-pentonate -> H2O + 2,5-Dioxopentanoate in the cytosol. 2-Dehydro-3-deoxy-L-arabinonate hydro-lyase (EC 4.2.1.141, 4.2.1.43), no gene assigned. KEGG R02278.